One subsystem of ModelinRefCondition_dgdg182_9_12_c (bgoli/cbmpy-dev), a genome-scale metabolic model of an organism or community that the file does not name: 35 reactions.
The model file names no subsystems; reactions are grouped by the subsystem or pathway that their identifiers have in BiGG, VMH, KEGG or MetaCyc, so a group may be only a fragment of its pathway.

1. ETOHtpp
   Ethanol [periplasm] <-> Ethanol [cytosol]

2. D-fructose transport in via proton symport (periplasm)
   H+ [periplasm] + D-Fructose [periplasm] -> H+ [cytosol] + D-Fructose [cytosol]

3. sucrose ABC transporter (periplasm)
   ATP [cytosol] + H2O [cytosol] + Sucrose [periplasm] -> ADP [cytosol] + H+ [cytosol] + Phosphate [cytosol] + Sucrose [cytosol]

4. pyruvate transport via diffusion (periplasm to cytosol)
   H+ [periplasm] + Pyruvate [periplasm] <-> H+ [cytosol] + Pyruvate [cytosol]

5. spermidine transport in via proton symport
   H+ [periplasm] + Spermidine [periplasm] -> H+ [cytosol] + Spermidine [cytosol]

6. alpha-ketoglutarate transport via diffusion (periplasm to cytosol)
   H+ [periplasm] + 2-Oxoglutarate [periplasm] <-> H+ [cytosol] + 2-Oxoglutarate [cytosol]

7. Cobalt (Co+2) ABC transporter (periplasm)
   ATP [cytosol] + H2O [cytosol] + Co2+ [periplasm] -> ADP [cytosol] + H+ [cytosol] + Phosphate [cytosol] + Co2+ [cytosol]

8. ARGDH
   H2O [cytosol] + L-Arginine [cytosol] + FAD [cytosol] -> Ammonium [cytosol] + 5-Guanidino-2-oxopentanoate [cytosol] + FADH2 [extracellular space]

9. Photon transport ext
   Photon [extracellular space] <-> Photon [periplasm]

10. Photon transport pp
   Photon [periplasm] <-> Photon [cytosol]

11. Copper (Cu+2) ABC transporter (periplasm)
   ATP [cytosol] + H2O [cytosol] + Cu2+ [periplasm] -> ADP [cytosol] + H+ [cytosol] + Phosphate [cytosol] + Cu2+ [cytosol]

12. Copper (Cu+2) ABC transporter (periplasm), EC 3.6.3, 3.6.3.4
   ATP [cytosol] + H2O [cytosol] + Cu2+ [cytosol] -> ADP [cytosol] + H+ [cytosol] + Phosphate [cytosol] + Cu2+ [thylakoid lumen]

13. Active co2 transporter facilitator (tilacoide)
   3 H+ [cytosol] + H2O [cytosol] + NADPH [cytosol] + Plastoquinone [thylakoid lumen] + CO2 [periplasm] -> NADP+ [cytosol] + Bicarbonate [cytosol] + 3 H+ [thylakoid lumen] + Plastoquinol [thylakoid lumen]

14. succinate transport via diffusion (periplasm to cytosol)
   H+ [periplasm] + Succinate [periplasm] <-> H+ [cytosol] + Succinate [cytosol]

15. SUCD2pp
   Plastoquinone [periplasm] + FADH2 [extracellular space] -> Plastoquinol [periplasm] + FAD [cytosol]

16. glycine transport via ABC system
   ATP [cytosol] + H2O [cytosol] + Glycine [periplasm] -> ADP [cytosol] + H+ [cytosol] + Phosphate [cytosol] + Glycine [cytosol]

17. Glucosylglycerol transport via diffusion (extracellular to periplasm)
   2-(beta-D-Glucosyl)-sn-glycerol [extracellular space] <-> 2-(beta-D-Glucosyl)-sn-glycerol [periplasm]

18. Glucosylglycerol ABC transporter (periplasm)
   ATP [cytosol] + H2O [cytosol] + 2-(beta-D-Glucosyl)-sn-glycerol [periplasm] -> ADP [cytosol] + H+ [cytosol] + Phosphate [cytosol] + 2-(beta-D-Glucosyl)-sn-glycerol [cytosol]

19. pyruvate transport via diffusion (periplasm to cytosol)
   H+ [periplasm] + Citrate [periplasm] <-> H+ [cytosol] + Citrate [cytosol]

20. SUCD2u
   Plastoquinone [thylakoid lumen] + FADH2 [extracellular space] -> Plastoquinol [thylakoid lumen] + FAD [cytosol]

21. Ni (Ni+2) transport via diffusion (extracellular to periplasm)
   nickel [extracellular space] <-> nickel [periplasm]

22. Nickle (Ni+2) ABC transporter (periplasm)
   ATP [cytosol] + H2O [cytosol] + nickel [periplasm] -> ADP [cytosol] + H+ [cytosol] + Phosphate [cytosol] + nickel [cytosol]

23. L-serine transport via ABC system (periplasm)
   ATP [cytosol] + H2O [cytosol] + L-Serine [periplasm] -> ADP [cytosol] + H+ [cytosol] + Phosphate [cytosol] + L-Serine [cytosol]

24. NDH2_pp
   H+ [cytosol] + NADH [cytosol] + Plastoquinone [periplasm] -> NAD+ [cytosol] + Plastoquinol [periplasm]

25. Malate transport via diffusion (periplasm to cytosol)
   H+ [periplasm] + L-Malate [periplasm] <-> H+ [cytosol] + L-Malate [cytosol]

26. Potasium transport via diffusion (extracellular to periplasm)
   potassium [extracellular space] <-> potassium [periplasm]

27. Potasium ireversible transport (periplasm)
   H+ [periplasm] + potassium [periplasm] -> H+ [cytosol] + potassium [cytosol]

28. TRAP system glutamate simport (periplasm)
   H+ [periplasm] + L-Glutamate [periplasm] -> H+ [cytosol] + L-Glutamate [cytosol]

29. fumarate transport via diffusion (periplasm to cytosol)
   H+ [periplasm] + Fumarate [periplasm] <-> H+ [cytosol] + Fumarate [cytosol]

30. Active co2 transporter facilitator (periplasm)
   3 H+ [cytosol] + H2O [cytosol] + NADPH [cytosol] + Plastoquinone [periplasm] + CO2 [periplasm] -> NADP+ [cytosol] + Bicarbonate [cytosol] + 3 H+ [periplasm] + Plastoquinol [periplasm]

31. O2 transport (diffusion), pp
   O2 [periplasm] <-> O2 [cytosol]

32. BiomassPept
   Peptidoglycan subunit of Synechocystis sp. PCC8603 [periplasm] + 0.83 ATP [cytosol] + 0.83 H2O [cytosol] -> 0.83 ADP [cytosol] + 0.83 Phosphate [cytosol] + 0.83 H+ [cytosol] + Biomass Peptidoglycan [periplasm]

33. 23DBtex
   butane-2,3-diol [extracellular space] <-> butane-2,3-diol [periplasm]

34. 23DBtpp
   butane-2,3-diol [periplasm] <-> butane-2,3-diol [cytosol]

35. iron (III) transport via ABC system, EC 3.6.3.30
   ATP [cytosol] + H2O [cytosol] + Fe3+ [periplasm] -> ADP [cytosol] + H+ [cytosol] + Phosphate [cytosol] + Fe3+ [cytosol]

Subsystem: Transport